GCA_000297775.1 (dienerlab/2026_strain_course): acrylonitrile degradation I
Organism: an organism or community that the file does not name
7 reactions and 1 gene.

reaction | equation | compartment | EC | gene rule | PMID
Acetamide amidohydrolase | H2O + Acetamide => NH3 + Acetate | cytosol | 3.5.1.4 | JH815514_1_235 | -
2-phenylacetamide amidohydrolase | H2O + H+ + 2-Phenylacetamide => NH3 + PACT | cytosol | 3.5.1.4 | JH815514_1_235 | -
Indole-3-acetamide amidohydrolase | H2O + Indole-3-acetamide => NH3 + Indoleacetate | cytosol | 3.5.1.4 | JH815514_1_235 | -
4-Guanidinobutanamide amidohydrolase | H2O + 4-Guanidinobutanamide => NH3 + 4-Guanidinobutanoate | cytosol | 3.5.1.4 | JH815514_1_235 | -
AMID5 | H2O + Acrylamide => NH3 + Acrylate | cytosol | 3.5.1.4 | JH815514_1_235 | -
Acylamide aminohydrolase | H2O + Benzamide => NH3 + Benzoate | cytosol | 3.5.1.4 | JH815514_1_235 | -
Monocarboxylic acid amide amidohydrolase | H2O + Monocarboxylic acid amide => NH3 + Carboxylic acid | cytosol | 3.5.1.4 | JH815514_1_235 | -